One subsystem of akk_GCF_026072915.1 (Zhangjyfree/fast-mic-manuscript), a genome-scale metabolic model of an organism or community that the file does not name: 6 reactions and 7 genes.

- H+ + Pyruvate + TPP => CO2 + 2-Hydroxyethyl-ThPP in the cytosol. pyruvate:thiamin diphosphate acetaldehydetransferase (decarboxylating) (EC 2.2.1.6), encoded by NZ_AP025943_1_90 and NZ_AP025943_1_908.
- NAD + D-erythro-3-Methylmalate => CO2 + NADH + 2-Oxobutyrate in the cytosol. (2R,3S)-3-methylmalate:NAD+ oxidoreductase (EC 1.1.1.85), encoded by NZ_AP025943_1_1039.
- NAD + Glycerol <=> H+ + NADH + D-Glyceraldehyde in the cytosol. Glycerol:NAD+ oxidoreductase (EC 1.1.1.21), encoded by NZ_AP025943_1_230 or NZ_AP025943_1_2344 or NZ_AP025943_1_900.
- H+ + NADH + Butanal <=> NAD + n-Butanol in the cytosol. rxn02527 (EC 1.1.1.-), encoded by NZ_AP025943_1_183.
- NAD + 3-Isopropylmalate <=> H+ + NADH + 2-isopropyl-3-oxosuccinate in the cytosol. 3-Isopropylmalate:NAD+ oxidoreductase (EC 1.1.1.85), encoded by NZ_AP025943_1_1039.
- NAD + 3-Isopropylmalate => CO2 + NADH + 4MOP in the cytosol. 3-isopropylmalate dehydrogenase (EC 1.1.1.85), encoded by NZ_AP025943_1_1039.

Genes: NZ_AP025943_1_90, NZ_AP025943_1_908, NZ_AP025943_1_1039, NZ_AP025943_1_230, NZ_AP025943_1_2344, NZ_AP025943_1_900, NZ_AP025943_1_183

Subsystem: butanol and isobutanol biosynthesis (engineered)